A KEGG organism pathway
Organism: Luteolibacter sp. Populi (Prokaryotes > Bacteria > Verrucomicrobiota > Luteolibacter)
Derived from the reference map by orthology, which does not show that the pathway is active here.
Only part of this genome's gene assignments is listed here.

[Genes]
  ppk1 (ABWK72_10565): polyphosphate kinase [K00937; EC 2.7.4.1]
  eno (ABWK72_00910): enolase 1/2/3 [K01689; EC 4.2.1.11]
  rho (ABWK72_03220): transcription termination factor Rho [K03628]
  rho (ABWK72_19825): transcription termination factor Rho [K03628]
  ABWK72_10985: ATP-dependent DNA helicase RecQ [K03654; EC 5.6.2.4]
  groL (ABWK72_13145): chaperonin GroEL [K04077; EC 5.6.1.7]
  ABWK72_02500: DEAD/DEAH box helicase [K11927; EC 5.6.2.7]
  rnr (ABWK72_13230): ribonuclease R [K12573; EC 3.1.13.1]

The pathway described above: RNA degradation - Luteolibacter sp. Populi
KEGG pathway lup03018
Class: Genetic Information Processing > Folding, sorting and degradation

The correct processing, quality control and turnover of cellular RNA molecules are critical to many aspects in the expression of genetic information. In eukaryotes, two major pathways of mRNA decay exist and both pathways are initiated by poly(A) shortening of the mRNA. In the 5' to 3' pathway, this is followed by decapping which then permits the 5' to 3' exonucleolytic degradation of transcripts. In the 3' to 5' pathway, the exosome, a large multisubunit complex, plays a key role. The exosome exists in archaeal cells, too. In bacteria, endoribonuclease E, a key enzyme involved in RNA decay and processing, organizes a protein complex called degradosome. RNase E or R interacts with the phosphate-dependent exoribonuclease polynucleotide phosphorylase, DEAD-box helicases, and additional factors in the RNA-degrading complex.
